Exchange/demand reaction in Escherichia coli KTE8
Subsystem of AGORA2 Escherichia coli KTE8, a genome-scale metabolic model of Escherichia coli KTE8, version 2.01. It holds 570 reactions and 115 genes.

1. Demand for ATP, Cytosolic (DM_atp_c_)
   ATP + H2O → ADP + H+ + phosphate  (cytosol)

2. DNA replication (dreplication)
   → DNA replication  (cytosol)
   Genes: (WCI_RS16315 or WP_001335024.1) and WCI_RS07460 and WCI_RS20715 and unknown genes and (WP_000059111.1 or WCI_RS04105) and WCI_RS03585 and unknown genes and (WCI_RS11795 or WP_001281242.1) and WCI_RS18000 and (WCI_RS04120 or WP_001298010.1) and unknown gene and WCI_RS22310 and WCI_RS10980 and unknown gene and WCI_RS20045 and (WCI_RS17265 or WCI_RS02175 or WP_000290833.1) and WCI_RS02900 and WCI_RS04110 and WCI_RS07585 and (WP_000918833.1 or WP_000783690.1 or WCI_RS07295)

3. Protein biosynthesis (pbiosynthesis)
   → Protein biosynthesis  (cytosol)
   Genes: WCI_RS01445 and WCI_RS04875 and WCI_RS06155 and WCI_RS14655 and WCI_RS06085 and WCI_RS06095 and WCI_RS22385 and WCI_RS06190 and WCI_RS05955 and WCI_RS06165 and WCI_RS06200 and unknown gene and WCI_RS06160 and WCI_RS06195 and WCI_RS14660 and WCI_RS06100 and WCI_RS06120 and (WCI_RS08805 or WCI_RS01795 or WCI_RS21650) and unknown gene and WCI_RS15060 and WCI_RS06550 and WCI_RS06210 and WCI_RS10140 and WCI_RS01430 and WCI_RS02620 and (WCI_RS06245 or WP_000004426.1) and WCI_RS02630 and WCI_RS12370 and WCI_RS10560 and WCI_RS01160 and WCI_RS14670 and WCI_RS20035 and (WCI_RS21495 or WCI_RS02895) and WCI_RS18715 and WCI_RS20445 and WCI_RS04100 and unknown gene and WCI_RS05950 and WCI_RS13955 and WCI_RS04870 and WCI_RS09885 and unknown gene and WCI_RS23110 and WCI_RS10125 and WCI_RS02625 and WCI_RS06175 and WCI_RS06145 and WCI_RS06170 and WCI_RS06150 and WCI_RS05770 and WCI_RS06115 and WCI_RS23100 and WCI_RS14675 and WCI_RS13905 and WCI_RS18880 and WCI_RS04515 and WCI_RS06840 and WCI_RS01435 and WCI_RS06125 and WCI_RS18050 and WCI_RS06075 and WCI_RS22290 and WCI_RS06130 and WCI_RS11045 and WCI_RS06745 and WCI_RS06110 and WCI_RS06140 and WCI_RS06135 and WCI_RS06090 and WCI_RS06105 and WCI_RS06740 and WCI_RS04520 and WCI_RS14665 and WCI_RS06080 and (WCI_RS21500 or WCI_RS06185) and WCI_RS06555 and WCI_RS07300

4. RNA transcription (rtranscription)
   → RNA transcription  (cytosol)
   Genes: unknown genes and WCI_RS02610 and WCI_RS10325 and unknown gene and WCI_RS02615 and (WP_000437371.1 or WCI_RS07290) and (WP_001031057.1 or WCI_RS06820) and (WCI_RS04095 or WP_000239730.1) and WCI_RS10135 and WCI_RS11345 and WCI_RS07345 and WCI_RS06205

Boundary reactions, cytosol, leaves the system: 4-Hydroxy-benzyl alcohol; 5-deoxyribose; 5-Methylthio-D-ribose; S-Adenosyl-4-methylthio-2-oxobutanoate; glycolaldehyde; Hydroquinone; Sodium; Biotin; 5-Deoxyadenosine; glycine betaine; KDO(2)-lipid IV(A) with laurate; [ThiS protein].

Boundary reactions, cytosol, both ways: 4,5-dihydroxy-2,3-pentanedione; Produced biomass; 5,6-Dimethylbenzimidazole; Sulfur; Thiocarboxy-[ThiS protein].

Boundary reactions, extracellular space, both ways: 1,5-Diaminopentane; 1-hydroxy S-ibuprofen; 1-hydroxy S-ibuprofen-glucuronide; 1-OH-midazolam-glucuronide; 1-OH-midazolam; 2-Dehydro-3-deoxy-D-gluconate; 2-Demethylmenaquinone 8; 2-hydroxy-atorvastatin-acid / ortho-hydroxy-atorvastatin acid; 2-hydroxy-atorvastatin-acyl-glucuronide; 2-hydroxy-atorvastatin-lactone / ortho-hydroxy-atorvastatin lactone; 2-hydroxy-atorvastatin-lactone-glucuronide; 2-hydroxy-S-ibuprofen; 2-hydroxy S-ibuprofen-glucuronide; 2-Hydroxyphenylacetate; 2-Oxobutanoate; 2-Hydroxycarbamazepine; 2-Hydroxy Carbamazepine Glucuronide; 2-Hydroxymetronidazole; 2-Hydroxymetronidazole Glucuronide; 3-hydroxy S-ibuprofen; 3-hydroxy S-ibuprofen-glucuronide; 3-methoxy-acetaminophen; 3-Hydroxycarbamazepine; 3-Hydroxy Carbamazepine Glucuronide; 3-Hydroxydesloratadine; 3-Hydroxydesloratadine Glucuronide; 3-Hydroxy N-Desethylamiodarone (3-Hydroxy_MDEA) (M8); 3-Hydroxy N-Desethylamiodarone Glucuronide (3-Hydroxy_MDEA_Glc) (M15); 3-Hydroxymorphinan; 3-Hydroxymorphinan O-Glucuronide; 4-Aminobutanoate; 4-Aminobenzoate; 4-Dehydroxytempol; 4-Dehydroxytempol 1-O-Glucuronide; 4-OH-midazolam-glucuronide; 4-Hydroxydiclofenac; 4-Hydroxydiclofenac Glucuronide; 4-Hydroxybenzyl Ketoprofen; 4-Hydroxybenzyl Ketoprofen Glucuronide; 4-Hydroxy Levamisole (M1); 4-Hydroxy Levamisole Glucuronide; 4-Hydroxymethamphetamine; 4-Hydroxymethamphetamine Glucuronide; 4-Hydroxypropanolol; 4-Hydroxypropranolol Glucuronide; 4-Hydroxytriazolam; 4-Hydroxy Triazolam Glucuronide; 4-Hydroxyvoriconazole; 4-Hydroxyvoriconazole Glucuronide; 4-OH-midazolam; 5-Aminosalicylic Acid (Mesalamine); 5-Fluorouracil; 5-Methyltetrahydrofolate; 5-Hydroxy-Sulfapyridine; 5-Hydroxy-Sulfapyridine-O-Glucuronide; 5-hydroxy-fluvastatin; 5-hydroxy-fluvastatin-glucuronide; 6-beta-OH-gliclazide; 6-beta-OH-gliclazide-glucuronide; 6-hydroxy-fluvastatin; 6-hydroxy-fluvastatin-glucuronide; 7-beta-OH-gliclazide; 7-beta-OH-gliclazide-glucuronide; 7-Dehydrochenodeoxycholate; 3alpha,12alpha-Dihydroxy-7-oxo-5beta-cholanate; 7-hydroxy-Efavirenz; 7-hydroxy-Efavirenz Glucuronide; 8,14-Dihydroxyefavirenz; 8,14-Dihydroxyefavirenz Glucuronide; 8-hydroxy-Efavirenz; 8-hydroxy-Efavirenz Glucuronide; chenodeoxycholate; L-cysteate(1-); N-Hydroxylated Phenacetin; N-Hydroxylated Phenacetin Glucuronide; R-6-Hydroxywarfarin; R-6-Hydroxywarfarin Glucuronate; R-7-Hydroxywarfarin; R-7-Hydroxy Warfarin Glucuronate; R-8-Hydroxywarfarin; R-8-Hydroxywarfarin Glucuronate; S-4-Hydroxywarfarin; S-4-Hydroxywarfarin Glucuronate; S-6-Hydroxywarfarin; S-6-Hydroxywarfarin Glucuronate; Acetate; N-Acetyl-5-Aminosalicylic Acid; Acetyl 4-Aminobenzoylglycine; Acetyl 4-Aminobenzoylglycine Glucuronide; Acetoacetate; Acetaldehyde; N-acetyl-D-glucosamine; N-Acetylisoniazid; acetaminophen/ paracetamol; Acetaminophen Glucuronide; Acetaminophen glucuronide; Adenosine; Adenosylcobalamin; 2-Oxoglutarate; D-alanine; L-alanine; L-alanyl-L-aspartate; L-alanyl-L-glutamine; L-alanyl-L-glutamate; L-alanylglycine; L-alanyl-L-histidine; L-alanyl-L-leucine; L-alanyl-L-threonine; Allantoin; 4-Hydroxyalprazolam; 4-Hydroxyalprazolam Glucuronide; Alpha-Hydroxyalprazolam; Alpha-Hydroxyalprazolam Glucuronide; Desmethylalfentanil (AM14); Desmethylalfentanil Glucuronide (AM14 Glucuronide); AM1c (cyclosporine); AM1c-glucuronide (cyclosporine); N-(4-Hydroxyphenyl)Propanamide (AM5); N-(4-Hydroxyphenyl)Propanamide Glucuronide (AM5 Glucuronide); Desmethylnoralfentanil (AM6); Desmethylnoralfentanil Glucuronide (AM6 Glucuronide); Amiodarone; Carboxylamiodarone (M12); Carboxylamiodarone Glucuronide (M19); Amiodarone Glucuronide (M16); 4-Aminobenzoylglycine; 4-Aminobenzoylglycine Glucuronide; Oxidation Product Of M3 M6; Amantadine M6 Glucuronide; L-arabinose; Arbutin; L-arginine; L-asparagine; L-aspartate; atorvastatin-acid; atorvastatin-acyl-glucuronide / G2; atorvastatin-ether-glucuronide -G1; atorvastatin-lactone; atorvastatin-lactone-ether-glucuronide / G3; (Bis-(P-Hydroxyphenyl)-Pyridyl-2-Methane; Bis-(P-Hydroxy-Phenyl)-Pyridyl-2-Methane Glucuronide; BILR 355; BILR M10; BILR M12; BILR M14; BILR M15; BILR M16; BILR M7; Bosentan; Bosentan Glucuronide.

Boundary reactions, extracellular space, both ways: Biotin; Butyrate; butanesulfonate; benzoate; Benzoic Acid Glucuronide; Benzamide; calcium(2+); S-carboxy ibuprofen; S-carboxy ibuprofen glucuronide; Cob(I)alamin; Cob(II)alamin; Carbamazepine; Carbamazepine Glucuronide; Cadmium; CD6168; CD6168 Glucuronide; L-cysteinylglycine; Chloramphenicol; Chloramphenicol 3-Glucuronide; Choline; Cholate; Citrate; Chloride; Celecoxib; Carboxycelecoxib; Carboxycelecoxib Glucuronide; Celecoxib Glucuronide; Clopidogrel Carboxylic Acid; Clopidogrel Acyl-Beta-D-Glucuronide; Carbon dioxide; Co2+; L-Carnitine; cerivastatin-M1; cerivastatin-M23; cytosine; crotonobetaine; Cu2+; cerivastatin-M1-glucuronide; cerivastatin-M23-glucuronide; Cytidine; Deaminated Amiodarone (M5); Deaminated Amiodarone Glucuronide (M14); 2-deoxyadenosine; Diclofenac; Diclofenac Acyl Glucuronide; deoxycholic acid; Deoxycytidine; Di-N-Desethylamiodarone (DDEA); Di-N-Desethylamiodarone Glucuronide Conjugate (DDEA_Glc); Desmethylastemizole; Desmethylastemozole Glucuronide; Gemcitabine; 2,2-Difluorodeoxyuridine; glycochenodeoxycholate; Deoxyguanosine; 5,6-Dihydro-5-fluorouracil; Digoxin; Digoxin 16-Glucuronide; Deoxyinosine; Deleobuvir; Deleobuvir Glucuronide; Dimethylamine; Dimethyl sulfide; Dimethyl sulfoxide; 5-O-Desmethyl Donepezil; 6-O-Desmethyldonepezil; Donepezil Metabolite M11; Donepezil Metabolite M12; Donepezil Metabolite M13; Donepezil Metabolite M14; Donepezil Metabolite M9; Etravarine Dihydroxylated (M4, M5, M6); Etravarine Dihydroxylated Glucuronide; Dihydroxyvoriconazole; Dihydroxyvoriconazole Glucuronide; 2-deoxy-D-ribose; Deoxyuridine; Dextrorphan; Dextrorphan O-Glucuronide; Efavirenz; Efavirenz Glucuronide; Eltrombopag; Eltrombopag Glucuronide (M2); Eltrombopag M3 (Glucuronide Conjugate); Eltrombopag M4 (Glucuronide Conjugate); Estradiol c; 17beta-estradiol 3-glucosiduronic acid; Estriol c; 16-Glucuronide-estriol; Estrone cytosol; estrone 3-glucosiduronic acid; Ethanolamine; ethanesulfonate; Ethanol; Ezetimibe; Ezetimibe Glucuronide; formaldehyde; 5-Fluorocytosine; Fe2+; Fe3+; Ferrichrome; Folate; Formate; D-Fructose; D-Fructuronate; L-Fucose 1-phosphate; Fumarate; fluvastatin; fluvstatin-glucuronide; des-isopropyl-dihydro-fluvastatin-tetranor; des-isopropyl-dihydro-fluvastatin-tetranor-glucuronide; D-Glucose 6-phosphate; D-Galactose; D-Galactarate; D-Galactonate; galactitol; D-Galacturonate; D-Glucosamine; gamma-butyrobetaine; glycocholate; glucuronide-conjugate of 3-methoxy-acetaminophen; D-glucose; D-gluconate; D-glucarate(2-); D-glucuronate; L-glutamine; Galantamine; Galantamine Glucuronide; L-glutamate; Glycine; Glycyl-L-asparagine; Glycyl-L-aspartate; glycine betaine; Glycerol; Glycerol 3-phosphate; glycolate; Gly-Cys; Glycyl-L-glutamine; Glycyl-L-glutamate; Glycylleucine; Glycyl-L-methionine; Glycylphenylalanine; Glycylproline; Glycyl-L-tyrosine; Gemfibrozil; Gemfibrozil 1-O-Beta-Glucuronide; Gemfibrozil M1 (4-Ring Hydroxylated Metabolite); Gemfibrozil M2 (Benzyl Alcohol Metabolite); Gemfibrozil M3 (Benzoic Acid Metabolite); M3 Glucuronide.

Boundary reactions, extracellular space, both ways: M2 Glucuronide; M1 Glucuronide; Guanosine; glucuronide-thiomethyl-acetaminophen conjugate; proton; Hydrogen; Water; Hexadecanoate (n-C16:0); hexanesulfonate; Hg2+; L-histidine; Hesperetin; Hesperetin 3,7-Diglucuronide; Hesperetin 3-O-Glucuronide (Aglycone Of Hesperidin); Hesperetin 3-O-Sulfate; Hesperetin 3-O-Glucuronide 7-Sulfate; Hesperetin 7-O-Glucuronide (Aglycone Of Hesperidin); Hesperetin 7-O-Sulfate; Hesperetin 7-O-Glucuronide 3-Sulfate; Hypoxanthine; ibuprofen-S; ibuprofen acyl glucuronide; L-Idonate; L-isoleucine; Indomethacin; Indomethacin Glucuronide; indole-3-acetate; Indole; Inosine; Indinavir; Indanyl Glucuronide M1; Isethionic acid; Isoniazid; Isosorbide 5-Mononitrate; Isosorbide 5-Mononitrate 2-Beta-D-Glucuronide; potassium; Ketoprofen (2-(3-Benzoylphenyl)Propionic Acid); Ketoprofen Glucuronide; D-lactate; L-lactate; Lactulose; Lactose; L-leucine; Losartan-E3174/ losartan-M6; Losartan; Losartan-N1-glucuronide; Losartan-M4 (glucuronide derivative); Losartan-N2-glucuronide / Losartan-M7; L-lysine; L-malate; Maltose; Maltohexaose; maltotriose; D-Mannose; D-Mannose 6-phosphate; mannotriose (beta-1,4); Midazolam; Midazolam Glucuronide; Midazolam-Glucuronide; methanol; D-Methionine; L-methionine; L-methionyl-L-alanine; L-methionine-R-sulfoxide; L-Methionine Sulfoxide; magnesium; Misonidazole; Misonidazole Glucuronide; Mn2+; D-Mannitol; 3-(n-Morpholino)Propanesulfonic Acid; Menaquinone 7; Menaquinone 8; Morphine; Morphine 3-Glucuronide; Morphine 6-Glucuronide; methanesulfonate; Metronidazole; Metronidazole Beta-D-Glucuronide; Sodium; Nicotinate; Nicotinamide; Ammonium; NMN; Nitrite; Nitrate; Nisoldipine (M5); Nisoldipine (M5) Glucuronide; Norverapamil; Norverapamil Glucuronide; O2; octadecanoate (n-C18:0); O-Desmethylepigalantamine; O-Desmethylepigalantamine Glucuronide; O-Desmethylgalantamine; O-Desmethylgalantamine Glucuronide; Etravarine Monohydroxylated (M1, M2, M3); Etravarine Monohydroxylated Glucuronide (M7); P-Hydroxyphenobarbital; Phenobarbital O-Glucuronide; Ornithine; oxalate(2-); phenylacetate; Lead; p-Cresol; L-phenylalanine; Protoheme; p-hydroxyphenylpropionic acid; 3-(3-Hydroxyphenyl)Propionate Glucuronide; Phenacetin Glucuronide; hydrogenphosphate; Pimelate; (R)-Pantothenate; Propionate; Diphosphate; Phenylpropanoate; L-proline; Probenecid; Probenecid Acyl Beta-D-Glucuronide; Prontosil; Prontosil Glucuronide; Propranolol; Propranolol Glucuronide; Paroxetine Mi; Paroxetine Mii; Paroxetine Mii Glucuronide; Paroxetine Mi Glucuronide; Putrescine; pitavastatin; pitavastatin-glucuronide; pravastatin; pravastatin glucuronide; Pyridoxamine; Pyridoxal; Pyridoxine; R406; Lactam N-Glucuronide Of R406; R529; Glucuronide R529; R788 (Fostamatinib); Regorafenib; regorafenib-N-ß-glucuronide; Repaglinide; Repaglinide Acyl-Beta-D-Glucuronide; D-ribose; Riboflavin; L-Rhamnose; SKF 104557 (N-Despropyl Ropinirole); SKF 104557 Carbamyl Glucuronide; SKF 96990.

Boundary reactions, extracellular space, both ways: SKF 96990 Glucuronide; Hydroxy Ropinirole; SKF 89124 Glucuronide; rosuvastatin; rosuvastatin-glucuronide; Salicin; Sb-611855 (Intermediate Of M3); Sb_Y (Intermediate Of M4); D-glucitol; SCH 488128; SCH 57871; SCH 57871 Glucuronide; selenate; selenite; D-serine; L-serine; Nw 1689 (N-Dealkylated Safinamide); Nw 1689 Acyl Glucuronide; Sulfathiazole; Sulfathiazole Glucuronide; Siroheme; simvastatin-acyl-glucuronide; 2-Sulfamoylacetylphenol; 2-Sulfamoylacetylphenol Glucuronide; simvastatin dihydroxy acid form; SN-38; SN38 glucuronide; sulfate; Spermidine; Sulfinpyrazone; Sulfinpyrazone Glucuronide; Sulfinpyrazone Sulfone; Sulfinpyrazone Sulfone Glucuronide; Sitagliptin; Sitagliptin M3 (Ether Glucuronide Conjugate Of A Hydroxylated Derivative); Sitagliptin M4 (N-Carbomyl Glucuronide Conjugate); Stachyose; Succinate; Sucrose; sulfoacetate; D-Tagaturonate; N-(2-Methyl-3-Chlorophenyl)-Anthranilic Acid; Taurine; taurocholate; taurochenodeoxycholate; Taurodeoxycholic acid; Troglitazone; Troglitazone Glucuronide; 5,6,7,8-Tetrahydrofolate; Thiamin; L-threonine; thiomethyl-sulphoxide-conjugate-acetaminophen; Thymidine; Tolfenamic Acid; Tolfenamic Acid 1A; Tolfenamic Acid 1B; Tolfenamic Acid 1X; Tolfenamic Acid 2; Tolfenamic Acid 2A; Tolfenamic Acid 3; Tolfenamic Acid 4; N-(2-Hydroxymethyl-3-Chlorophenyl)-Anthranilic Acid; N-(2-Hydroxymethyl-3-Chloro-4-Hydroxyphenyl)-Anthranilic Acid; N-(2-Formyl-3-Chlorophenyl) Anthranilic Acid; N-(2-Methyl-3- Chloro-4-Hydroxyphenyl)-Anthranilic Acid; Tolfenamic Acid M4A; N-(2-Methyl-3-Chloro-5-Hydroxyphenyl)-Anthranilic Acid; Tolfenamic Acid M5A; Tolfenamic Acid M5B; N-(2-Carboxy-3-Chlorophenyl)-Anthranilic Acid; N-(2-Methyl-3-Chloro-4-Metoxyphenyl)-Anthranilic Acid; Telmisartan; Telmisartan Glucuronide; trimethylamine; thiomethyl-conjugate-acetaminophen; Trimethylamine N-oxide; Tolcapone; Tolcapone N-Acetyl Amino Metabolite; Tolcapone N-Acetyl Amino Glucuronide; Tolcapone Amine Derivative; Tolcapone Amine Glucuronide; Tolcapone 3-Beta-D-Glucuronide; Tempol 1-O-Glucuronide And 4-O-Glucoside; Tempol 4-O-Glucoside; Tempol 4-O-Glucuronide; Tempol Hydroxylamine; Trehalose; L-tryptophan; thiomethyl-sulphoxide-acetaminophen-glucuronide; thiosulfate(2-); tetradecanoate (n-C14:0); L-tyrosine; uracil; Uridine; L-valine; Xanthine; xanthosine; aldehydo-D-xylose; Zinc.

Genes: WCI_RS16315, WP_001335024.1, WCI_RS07460, WCI_RS20715, WP_000059111.1, WCI_RS04105, WCI_RS03585, WCI_RS11795, WP_001281242.1, WCI_RS18000, WCI_RS04120, WP_001298010.1, WCI_RS22310, WCI_RS10980, WCI_RS20045, WCI_RS17265, WCI_RS02175, WP_000290833.1, WCI_RS02900, WCI_RS04110, WCI_RS07585, WP_000918833.1, WP_000783690.1, WCI_RS07295, WCI_RS01445, WCI_RS04875, WCI_RS06155, WCI_RS14655, WCI_RS06085, WCI_RS06095, WCI_RS22385, WCI_RS06190, WCI_RS05955, WCI_RS06165, WCI_RS06200, WCI_RS06160, WCI_RS06195, WCI_RS14660, WCI_RS06100, WCI_RS06120, WCI_RS08805, WCI_RS01795, WCI_RS21650, WCI_RS15060, WCI_RS06550, WCI_RS06210, WCI_RS10140, WCI_RS01430, WCI_RS02620, WCI_RS06245, WP_000004426.1, WCI_RS02630, WCI_RS12370, WCI_RS10560, WCI_RS01160, WCI_RS14670, WCI_RS20035, WCI_RS21495, WCI_RS02895, WCI_RS18715, WCI_RS20445, WCI_RS04100, WCI_RS05950, WCI_RS13955, WCI_RS04870, WCI_RS09885, WCI_RS23110, WCI_RS10125, WCI_RS02625, WCI_RS06175, WCI_RS06145, WCI_RS06170, WCI_RS06150, WCI_RS05770, WCI_RS06115, WCI_RS23100, WCI_RS14675, WCI_RS13905, WCI_RS18880, WCI_RS04515, WCI_RS06840, WCI_RS01435, WCI_RS06125, WCI_RS18050, WCI_RS06075, WCI_RS22290, WCI_RS06130, WCI_RS11045, WCI_RS06745, WCI_RS06110, WCI_RS06140, WCI_RS06135, WCI_RS06090, WCI_RS06105, WCI_RS06740, WCI_RS04520, WCI_RS14665, WCI_RS06080, WCI_RS21500, WCI_RS06185, WCI_RS06555, WCI_RS07300, WCI_RS02610, WCI_RS10325, WCI_RS02615, WP_000437371.1, WCI_RS07290, WP_001031057.1, WCI_RS06820, WCI_RS04095, WP_000239730.1, WCI_RS10135, WCI_RS11345, WCI_RS07345, WCI_RS06205